One subsystem of AGORA2 Lactobacillus paracasei T71499, a genome-scale metabolic model of Lactobacillus paracasei T71499, version 2.01: 15 reactions and 24 genes.
Reactions are grouped by the subsystem they have in other AGORA2 strains.

reaction | equation | compartment | EC | gene rule | PMID
acetylornithine transaminase | N(2)-acetyl-L-ornithine + 2-Oxoglutarate <=> 2-acetamido-5-oxopentanoate + L-glutamate | cytoplasm | 2.6.1.11 | - | -
glutamate 5-kinase | ATP + L-glutamate => ADP + L-Glutamate 5-phosphate | cytoplasm | 2.7.2.11 | 1051658.3.2364.peg | -
Glutamate-5-semialdehyde dehydrogenase, reversible | L-Glutamate 5-phosphate + H+ + NADPH <=> L-Glutamate 5-semialdehyde + NADP+ + phosphate | cytoplasm | 1.2.1.41 | 1051658.3.2363.peg | -
ornithine transacetylase | N(2)-acetyl-L-ornithine + L-glutamate <=> N-acetyl-L-glutamate(2-) + Ornithine | cytoplasm | 2.3.1.35 | 1051658.3.1212_17.peg | -
acetylglutamate kinase | N-acetyl-L-glutamate(2-) + ATP => N-acetyl-L-gamma-glutamyl phosphate(3-) + ADP | cytoplasm | 2.7.2.8 | - | -
L-Arginine:glycine amidinotransferase | 4-Aminobutanoate + L-arginine <=> 4-Guanidinobutanoate + Ornithine | cytoplasm | - | LCAT71499_RS01080 or WP_003581310.1 | -
ornithine cyclodeaminase | Ornithine => Ammonium + L-proline | cytoplasm | 4.3.1.12 | 1051658.3.192.peg | -
L-ProlineNADP+ 5-oxidoreductase | NADP+ + L-proline <=> 1-Pyrroline-5-carboxylate + 2 H+ + NADPH | cytoplasm | 1.5.1.2 | LCAT71499_RS05005 or WP_003566103.1 | -
L-ProlineNAD+ 5-Oxidoreductase | NAD+ + L-proline => 1-Pyrroline-5-carboxylate + 2 H+ + NADH | cytoplasm | 1.5.1.2, 1.5.99.8 | WP_003566103.1 or LCAT71499_RS05005 | -
Adenosylmethionine Decarboxylase | S-Adenosyl-L-methionine + H+ => S-Adenosylmethioninamine + CO2 | cytoplasm | 4.1.1.50 | - | -
L-Erythro-4-Hydroxyglutamate:2-Oxoglutarate Aminotransferase | 2-Oxoglutarate + erythro-4-hydroxy-L-glutamate(1-) => 4-hydroxy-2-oxoglutarate(2-) + L-glutamate | cytoplasm | 2.6.1.1 | WP_003589752.1 or LCAT71499_RS06580 or WP_003591020.1 or LCAT71499_RS12325 or WP_003565617.1 | -
2-dehydro-3-deoxy-phosphogluconate aldolase | 4-hydroxy-2-oxoglutarate(2-) <=> glyoxylate + Pyruvate | cytoplasm | 4.1.2.14 | ((WP_003577466.1 or LCAT71499_RS01135 or LCAT71499_RS01330 or LCAT71499_RS01325 or LCAT71499_RS13410 or WP_003581275.1) and (WP_003581297.1 or LCAT71499_RS13410 or LCAT71499_RS01325 or LCAT71499_RS01125 or LCAT71499_RS01330)) or LCAT71499_RS01330 or LCAT71499_RS01125 or LCAT71499_RS01325 or LCAT71499_RS13410 or WP_003581297.1 | -
gamma-glutamyl-gamma aminobutyric acid dehydrogenase | gamma-glutamyl-gamma-butyraldehyde + H2O + NADP+ <=> gamma-glutamyl-gamma aminobutyric acid + 2 H+ + NADPH | cytoplasm | 1.2.1.- | LCAT71499_RS13225 or WP_003577304.1 | -
Gamma-glutamyl-gamma aminobutyric acid dehydrogenase, NAD | gamma-glutamyl-gamma-butyraldehyde + H2O + NAD+ <=> gamma-glutamyl-gamma aminobutyric acid + 2 H+ + NADH | cytoplasm | 1.2.1.- | WP_003577304.1 or LCAT71499_RS13225 | -
methylthioadenosine nucleosidase | 5-Methylthioadenosine + H2O => 5-Methylthio-D-ribose + Adenine | cytoplasm | 3.2.2.16 | LCAT71499_RS07665 and LCAT71499_RS07665 | -

Subsystem: Arginine and proline metabolism